One subsystem of AGORA2 Bacillus thuringiensis str Al Hakam, a genome-scale metabolic model of Bacillus thuringiensis str Al Hakam, version 2.01: 19 reactions and 6 genes.

1. Alpha-Amylase, Extracellular (Strch1 -> Strch2)
   8 Water + starch, structure 1 (1,6-{7[1,4-Glc], 4[1,4-Glc]}) → 8 D-glucose + starch, structure 2 (1,6-{2[1,4-Glc], [1,4-Glc]})  (extracellular space)
   MetaNetX MNXR95832

2. Oligo-1, 6-Glucosidase (Strch2 ->Strch3), Extracellular
   Water + starch, structure 2 (1,6-{2[1,4-Glc], [1,4-Glc]}) → D-glucose + Maltose  (extracellular space)
   MetaNetX MNXR102084

3. Alpha-Amylase, Extracellular (Glygn2 -> Glygn4)
   glycogen, structure 2 (glycogenin-1,6-{7[1,4-Glc], 4[1,4-Glc]}) + 8 Water → 8 D-glucose + glycogen, structure 4 (glycogenin-1,6-{2[1,4-Glc], [1,4-Glc]})  (extracellular space)
   MetaNetX MNXR95833

4. Oligo-1, 6-Glucosidase (Glygn4 -> Glygn5), Extracellular
   glycogen, structure 4 (glycogenin-1,6-{2[1,4-Glc], [1,4-Glc]}) + Water → D-glucose + glycogen, structure 5 (glycogenin-2[1,4-Glc])  (extracellular space)
   MetaNetX MNXR102083

5. Glucoamylase, Extracellular (Glygn5 -> Malt)
   glycogen, structure 5 (glycogenin-2[1,4-Glc]) + Water → Tyr-194 of apo-glycogenin protein (primer for glycogen synthesis) + Maltose  (extracellular space)
   MetaNetX MNXR100033

6. Maltodextrin glucosidase (dextrin), EC 3.2.1.20
   Dextrin + 5 Water → 6 D-glucose  (cytosol)
   Genes: BALH_RS19840
   MetaNetX MNXR94314

7. glycogen synthase (ADPGlc), EC 2.4.1.21
   ADP alpha-D-glucoside(2-) → ADP + Glycogen + proton  (cytosol)
   Genes: BALH_RS24230
   MetaNetX MNXR80378

8. glycogen phosphorylase
   Glycogen + hydrogenphosphate → D-Glucose 1-phosphate  (cytosol)
   Genes: BALH_RS24225
   MetaNetX MNXR93939

9. Isomaltose 6-alpha-D-glucanohydrolase, EC 3.2.1.10
   Water + Isomaltose, Brachiose → 2 D-glucose  (cytosol)
   Genes: BALH_RS19840
   MetaNetX MNXR93734

10. maltose-6-phosphate hydrolase, EC 3.2.1.122
   Water + Maltose 6-phosphate → D-Glucose 6-phosphate + D-glucose  (cytosol)
   MetaNetX MNXR93691

11. Maltodextrin glucosidase (maltoheptaose), EC 3.2.1.1
   Water + maltoheptaose → D-glucose + Maltohexaose  (cytosol)
   Genes: BALH_RS19840
   MetaNetX MNXR94230

12. Maltodextrin glucosidase (maltohexaose), EC 3.2.1.1
   Water + Maltohexaose → D-glucose + maltopentaose  (cytosol)
   Genes: BALH_RS19840
   MetaNetX MNXR94229

13. Maltodextrin glucosidase (maltopentaose), EC 3.2.1.1
   Water + maltopentaose → D-glucose + Maltotetraose  (cytosol)
   Genes: BALH_RS19840
   MetaNetX MNXR93798

14. Maltodextrin glucosidase (maltotetraose), EC 3.2.1.1
   Water + Maltotetraose → D-glucose + maltotriose  (cytosol)
   Genes: BALH_RS19840
   MetaNetX MNXR94228

15. Maltodextrin Glucosidase (Maltotriose), EC 3.2.1.20
   Water + maltotriose → D-glucose + Maltose  (cytosol)
   Genes: BALH_RS19840
   MetaNetX MNXR101619

16. 4-alpha-D-glucosyltransferase (dephosphorylating), irreversible, EC 2.7.7.33
   Maltose + 2 hydrogenphosphate → 2 D-Glucose 1-phosphate + Water  (cytosol)
   MetaNetX MNXR35544

17. Alpha-Glucosidase, EC 3.2.1.20
   Water + Maltose → 2 D-glucose  (cytosol)
   Genes: BALH_RS19840 or BALH_RS02270
   KEGG R00028; MetaNetX MNXR101350

18. maltose O-acetyltransferase, EC 2.3.1.79
   Acetyl-CoA + Maltose ⇌ Acetyl-maltose + Coenzyme A  (cytosol)
   Genes: BALH_RS16640
   MetaNetX MNXR3392

19. trehalose-6-phosphate hydrolase, EC 3.2.1.93
   Water + alpha,alpha-Trehalose 6-phosphate → D-Glucose 6-phosphate + D-glucose  (cytosol)
   Genes: BALH_RS03375
   MetaNetX MNXR93690

Subsystem: Starch and sucrose metabolism